SRR9205533.asm1 (Gibbons-Lab/2021_microbiome_course_data): Folate biosynthesis
Organism: an organism or community that the file does not name
5 reactions and 3 genes.
The model file names no subsystems; reactions are grouped by the subsystem or pathway that their identifiers have in BiGG, VMH, KEGG or MetaCyc, so a group may be only a fragment of its pathway.

1. Dihydrofolate:NAD+ oxidoreductase (DHFOR), EC 1.5.1.3
   Folate + H+ + NADH -> 7,8-Dihydrofolate + NAD+  (cytosol)
   Genes: k141_4_92 or k141_4_93

2. Dihydroneopterin aldolase (DHNPA)
   Dihydroneopterin -> 2 Amino 4 hydroxy 6 hydroxymethyl 7 8 dihydropteridine + Glycolaldehyde  (cytosol)

3. Dihydropteroate synthase (DHPS)
   2 Amino 4 hydroxy 6 hydroxymethyl 7 8 dihydropteridine + 4-Aminobenzoate -> Dihydropteroate + H2O  (cytosol)
   Genes: k141_40_204

4. 5,6,7,8-Tetrahydrofolate:NAD+ oxidoreductase (THFOR1), EC 1.5.1.3
   Folate + 2 H+ + 2 NADH -> 2 NAD+ + 5,6,7,8-Tetrahydrofolate  (cytosol)
   Genes: k141_4_92 or k141_4_93

5. 5,6,7,8-Tetrahydrofolate:NADP+ oxidoreductase (THFOR2), EC 1.5.1.3
   Folate + 2 H+ + 2 NADPH -> 2 NADP+ + 5,6,7,8-Tetrahydrofolate  (cytosol)
   Genes: k141_4_92 or k141_4_93

Genes: k141_4_92, k141_4_93, k141_40_204